AGORA 1.03 Enterococcus faecalis V583: genome-scale metabolic model of Enterococcus faecalis V583
AGORA reconstructs the metabolism of human gut microbes semi-automatically (Magnusdottir et al. 2017, PMID 27893703).

The model has 1204 reactions, 1027 metabolites and 772 genes. Metabolites by compartment: cytosol 877, extracellular space 150.

Subsystems (reactions, genes):
- Exchange/demand reaction: 167, 127
- Glycerophospholipid metabolism: 162, 22
- Transport, extracellular: 156, 186
- Fatty acid synthesis: 106, 7
- Nucleotide interconversion: 71, 32
- Cell wall biosynthesis: 64, 33
- Glycolysis/gluconeogenesis: 30, 36
- Pyrimidine synthesis: 25, 20
- Pentose phosphate pathway: 24, 19
- Pyruvate metabolism: 19, 23
- Folate metabolism: 18, 11
- Peptide metabolism: 18, 3
- Purine catabolism: 17, 15
- Valine, leucine, and isoleucine metabolism: 16, 9
- Methionine and cysteine metabolism: 16, 15
- Pyrimidine catabolism: 15, 10
- Arginine and proline metabolism: 14, 20
- Aminosugar metabolism: 14, 21
- Glycine, serine, alanine, and threonine metabolism: 13, 12
- Vitamin B12 metabolism: 12, 1
- Starch and sucrose metabolism: 12, 12
- NAD metabolism: 12, 9
- Purine synthesis: 11, 13
- Fructose and mannose metabolism: 11, 10
- CoA synthesis: 10, 11
- Phenylalanine metabolism: 10, 10
- Fatty acid oxidation: 9, 6
- Ubiquinone and other terpenoid-quinone biosynthesis: 9, 6
- Reactions with no subsystem: 8, 15
- Terpenoid backbone biosynthesis: 8, 8
- Pentose and glucuronate interconversions: 7, 9
- Lysine metabolism: 7, 6
- Heme synthesis: 7, 2
- Galactose metabolism: 7, 10
- Alanine and aspartate metabolism: 6, 10
- Citric acid cycle: 6, 7
- Glutamate metabolism: 6, 5
- Urea cycle: 5, 4
- Cholesterol metabolism: 5, 5
- Squalene and cholesterol synthesis: 5, 5
- Vitamin B2 metabolism: 5, 6
- Nucleotide salvage pathway: 4, 4
- Glutathione metabolism: 4, 5
- Bile acid metabolism: 4, 1
- Thiamine metabolism: 4, 6
- Vitamin B6 metabolism: 3, 3
- Butanoate metabolism: 3, 2
- Plant polysaccharide degradation: 3, 0
- Inositol phosphate metabolism: 3, 1
- Propanoate metabolism: 3, 3
- Glyoxylate and dicarboxylate metabolism: 3, 2
- ROS detoxification: 3, 4
- Biotin metabolism: 2, 3
- Nucleotide sugar metabolism: 2, 3
- tRNA Charging: 2, 1
- Unassigned: 2, 5
- Tyrosine metabolism: 2, 1
- Benzoate degradation: 1, 1
- Aminobenzoate degradation: 1, 1
- Tryptophan metabolism: 1, 1
- Ascorbate and aldarate metabolism: 1, 1
- beta-Alanine metabolism: 1, 1
- Tetrahydrobiopterin metabolism: 1, 1
- Miscellaneous: 1, 0
- Biosynthesis of siderophore group nonribosomal peptides: 1, 1
- Oxidative phosphorylation: 1, 1
- Lipoate metabolism: 1, 2
- Selenoamino acid metabolism: 1, 1
- Lipopolysaccharide biosynthesis: 1, 1
- Others: 1, 1
- Sulfur metabolism: 1, 2

Biomass reaction biomass205: 0.0079397 10-Formyltetrahydrofolate + 0.0079397 2-Demethylmenaquinone 8 + 0.0079397 5-Methyltetrahydrofolate + 0.0079397 acyl carrier protein + 0.0018061 Peptidoglycan polymer (n subunits) + 0.0079397 Adenosylcobalamin + 0.0018061 Anteisoheptadecanoyllipoteichoic acid (n=24), linked, unsubstituted + 0.0018061 Anteisoheptadecanoyllipoteichoic acid (n=24), linked, N-acetyl-D-glucosamine + 0.0018061 Anteisoheptadecanoyllipoteichoic acid (n=24), linked, D-alanine substituted + 0.0018061 Anteisoheptadecanoyllipoteichoic acid (n=24), linked, glucose substituted + 0.26756 L-alanine + 0.0079397 S-Adenosyl-L-methionine + 0.1934 L-argininium(1+) + 0.14833 L-asparagine + 0.14833 L-aspartate(1-) + 41.2914 ATP + 0.0079397 calcium(2+) + 0.0079397 Chloride + 0.0085871 cardiolipin (tetraoctadecanoyl, n-C18:0) + 0.0085871 cardiolipin (14-methyl-hexadecanoyl, anteiso-C17) + 0.0085871 cardiolipin (15-methyl-hexadecanoyl, iso-C17) + 0.0079397 Coenzyme A + 0.0079397 Co2+ + 0.026124 CTP + 0.0079397 Cu2+ + 0.056954 L-cysteine + 0.013437 dATP + 0.013437 dCTP + 0.013437 dGTP + DNA replication + 0.013437 dTTP + 0.0079397 Flavin adenine dinucleotide oxidized + 0.0079397 Fe2+ + 0.0079397 Fe3+ + 0.26101 L-glutamine + 0.26101 L-glutamate(1-) + 0.40933 Glycine + 0.0018061 glycerol teichoic acid (n=45), linked, unsubstituted + 0.0018061 glycerol teichoic acid (n=45), linked, D-ala substituted + 0.0018061 glycerol teichoic acid (n=45), linked, glucose substituted + 0.0079397 Reduced glutathione + 0.042403 GTP + 37.16 Water + 0.081948 L-histidine + 0.0018061 Isoheptadecanoyllipoteichoic acid (n=24), linked, unsubstituted + 0.0018061 Isoheptadecanoyllipoteichoic acid (n=24), linked, N-acetyl-D-glucosamine + 0.0018061 Isoheptadecanoyllipoteichoic acid (n=24), linked, D-alanine substituted + 0.0018061 Isoheptadecanoyllipoteichoic acid (n=24), linked, glucose substituted + 0.27043 L-isoleucine + 0.0079397 potassium + 0.34746 L-leucine + 0.3237 L-lysinium(1+) + 0.1135 L-methionine + 0.0079397 magnesium + 0.0079397 Mn2+ + 0.0079397 Menaquinone 8 + 0.0079397 Nicotinamide adenine dinucleotide + 0.0079397 Nicotinamide adenine dinucleotide phosphate + 0.0085871 phosphatidylethanolamine (dioctadecanoyl, n-C18:0) + 0.0085871 Phosphatidylethanolamine (14-methyl-hexadecanoyl, anteiso-C17) + 0.0085871 Phosphatidylethanolamine (15-methyl-hexadecanoyl, iso-C17) + 0.0085871 Phosphatidylglycerol (dioctadecanoyl, n-C18:0) + 0.0085871 Phosphatidylglycerol (14-methyl-hexadecanoyl, anteiso-C17) + 0.0085871 Phosphatidylglycerol (15-methyl-hexadecanoyl, iso-C17) + 0.17619 L-phenylalanine + 0.0079397 Protoheme + 0.16103 L-proline + Protein biosynthesis + 0.0079397 Putrescine + 0.0079397 Pyridoxal 5-phosphate + 0.0079397 Ubiquinone-8 + 0.0079397 Riboflavin + RNA transcription + 0.21675 L-serine + 0.0079397 Siroheme + 0.0079397 sulfate + 0.0079397 Spermidine + 0.0018061 Stearoyllipoteichoic acid (n=24), linked, unsubstituted + 0.0018061 Stearoyllipoteichoic acid (n=24), linked, N-acetyl-D-glucosamine + 0.0018061 Stearoyllipoteichoic acid (n=24), linked, D-alanine substituted + 0.0018061 Stearoyllipoteichoic acid (n=24), linked, glucose substituted + 0.0018061 minor teichoic acid (acetylgalactosamine glucose phosphate, n=30) + 0.0079397 5,6,7,8-Tetrahydrofolate + 0.0079397 Thiamine diphosphate + 0.18684 L-threonine + 0.054496 L-tryptophan + 0.11104 L-tyrosine + 0.0018061 Undecaprenyl diphosphate + 0.028225 UTP + 0.30772 L-valine + 0.0079397 Zinc => 0.0072242 Peptidoglycan polymer (n-1 subunits) + 41.257 ADP + 0.0079397 apoprotein + Produced biomass + 0.0079397 Cobinamide + 0.0079397 5,6-Dimethylbenzimidazole + 41.257 proton + 41.2491 hydrogenphosphate + 0.18489 Diphosphate